Novobiocin biosynthesis in Streptococcus pneumoniae SPNA45
Subsystem of Path2Models BMID000000142491, a genome-scale metabolic model of Streptococcus pneumoniae SPNA45. It holds 1 reaction and 1 gene.
The model assigns no subsystems; reactions are grouped by the KEGG pathway of their KEGG reaction, so a group may be only a fragment of its pathway. Arrows are two-way because the pipeline did not curate directions.

1. Prephenate:NAD+ oxidoreductase(decarboxylating), EC 1.3.1.12, 1.3.1.43, 1.3.1.52
   prephenate + NAD(+) <-> NADH(2-) + CO(2) + 3-(4-hydroxyphenyl)pyruvate  (intracellular)
   Genes: SPNA45_00829